Reactions with no subsystem in Bartonella bacilliformis (strain ATCC 35685 / KC583) (part 2 of 3)
Subsystem of Path2Models BMID000000140316, a genome-scale metabolic model of Bartonella bacilliformis (strain ATCC 35685 / KC583). It holds 388 reactions and 212 genes.

- H(+) + S-adenosyl-L-homocysteine + tRNA containing 5-methylaminomethyl-2-thiouridylate <=> S-adenosyl-L-methionine + a tRNA containing 5-aminomethyl-2-thiouridine in the intracellular. S-adenosyl-L-methionine:tRNA 5-methylaminomethyl-2-thiouridine methyltransferase (EC 2.1.1.61), encoded by MetaCyc_GHRY_1017_MONOMER. KEGG R00601.
- 2 5'-deoxyadenosine + 2 L-methionine zwitterion + a [lipoyl-carrier protein] N6-lipoyl-L-lysine <=> 2 S-adenosyl-L-methionine + a [lipoyl-carrier protein] N6-octanoyl-L-lysine + 2 hydrogen sulfide in the intracellular. MNXR63990_i (EC 2.8.1.8), encoded by MetaCyc_GHRY_538_MONOMER.
- ATP + octanoate + lipoylprotein <=> diphosphate(3-) + AMP + a [lipoyl-carrier protein] N6-octanoyl-L-lysine in the intracellular. MNXR63877_i, no gene assigned.
- an octanoyl-[acp] + lipoylprotein <=> a [lipoyl-carrier protein] N6-octanoyl-L-lysine + holo-[acyl-carrier protein] in the intracellular. MNXR63989_i (EC 2.3.1.181), encoded by MetaCyc_GHRY_899_MONOMER.
- UDP-N-acetyl-alpha-D-glucosamine(2-) + an (3R)-3-hydroxymyristoyl-[acp] <=> UDP-3-O-[(3R)-3-hydroxytetradecanoyl]-N-acetyl-alpha-D-glucosamine + holo-[acyl-carrier protein] in the intracellular. MNXR38095_i (EC 2.3.1.129), encoded by MetaCyc_GHRY_592_MONOMER.
- H2O + a palmitoyl-[acp] <=> H(+) + palmitate + holo-[acyl-carrier protein] in the intracellular. MNXR37887_i (EC 3.1.2.14), no gene assigned.
- a cis-delta19-C38:1-[acp] + a malonyl-[acp] <=> a cis-delta21-3-oxo-C40:1-[acp] + CO(2) + holo-[acyl-carrier protein] in the intracellular. MNXR64018_i (EC 2.3.1.41), encoded by MetaCyc_GHRY_499_MONOMER or MetaCyc_GHRY_619_MONOMER or MetaCyc_GHRY_638_MONOMER or MetaCyc_GHRY_1270_MONOMER.
- H(+) + a cis-delta21-3-oxo-C40:1-[acp] + NADPH <=> a cis-delta21-3-hydroxyC40:1-[acp] + NADP(+) in the intracellular. MNXR64043_i (EC 1.1.1.100), no gene assigned.
- H(+) + a trans-Δ3-cis-Δ9-hexadecenoyl-[acp] + NADPH <=> NADP(+) + a palmitoleoyl-[acp] in the intracellular. MNXR20971_i (EC 1.3.1.10), encoded by MetaCyc_GHRY_396_MONOMER or MetaCyc_GHRY_1271_MONOMER.
- a 3-oxo-cis-vaccenoyl-[acp] + CO(2) + holo-[acyl-carrier protein] <=> a palmitoleoyl-[acp] + a malonyl-[acp] in the intracellular. MNXR36778_i (EC 2.3.1.179), no gene assigned.
- H2O + a palmitoleoyl-[acp] <=> H(+) + holo-[acyl-carrier protein] + palmitoleate in the intracellular. MNXR37888_i (EC 3.1.2.14), no gene assigned.
- a palmitoyl-[acp] + a malonyl-[acp] <=> a 3-oxo-stearoyl-[acp] + CO(2) + holo-[acyl-carrier protein] in the intracellular. RXN3O-1803, encoded by MetaCyc_GHRY_499_MONOMER or MetaCyc_GHRY_619_MONOMER or MetaCyc_GHRY_638_MONOMER or MetaCyc_GHRY_1270_MONOMER.
- H(+) + a palmitoyl-[acp] + malonyl-CoA <=> a 3-oxo-stearoyl-[acp] + CoA + CO(2) in the intracellular. MNXR63788_i (EC 2.3.1.41), encoded by MetaCyc_GHRY_499_MONOMER or MetaCyc_GHRY_619_MONOMER or MetaCyc_GHRY_638_MONOMER or MetaCyc_GHRY_1270_MONOMER.
- H(+) + a dodecanoyl-[acp] + malonyl-CoA <=> CoA + CO(2) + a 3-oxo-myristoyl-[acp] in the intracellular. MNXR63796_i (EC 2.3.1.41), encoded by MetaCyc_GHRY_499_MONOMER or MetaCyc_GHRY_619_MONOMER or MetaCyc_GHRY_638_MONOMER or MetaCyc_GHRY_1270_MONOMER.
- H(+) + NADPH + a 3-oxo-myristoyl-[acp] <=> NADP(+) + an (3R)-3-hydroxymyristoyl-[acp] in the intracellular. MNXR23878_i (EC 1.1.1.100), no gene assigned.
- H2O + a trans tetradec-2-enoyl-[acp] <=> an (3R)-3-hydroxymyristoyl-[acp] in the intracellular. MNXR23879_i (EC 4.2.1.59), encoded by MetaCyc_GHRY_591_MONOMER.
- H(+) + UDP-2,3-bis(3-hydroxytetradecanoyl)-D-glucosamine(2-) + holo-[acyl-carrier protein] <=> UDP-3-O-[(3R)-3-hydroxytetradecanoyl]-D-glucosamine(1-) + an (3R)-3-hydroxymyristoyl-[acp] in the intracellular. MNXR38093_i (EC 2.3.1.191), encoded by MetaCyc_GHRY_590_MONOMER.
- H(+) + a trans-2-enoyl-[acyl-carrier protein] + NADPH <=> NADP(+) + acyl-[acyl-carrier protein] in the intracellular. Acyl-[acyl-carrier protein]:NADP+ oxidoreductase (EC 1.3.1.10, 1.3.1.39), encoded by MetaCyc_GHRY_396_MONOMER or MetaCyc_GHRY_1271_MONOMER. KEGG R01404.
- a 1,2-diacylglycerol-3-phosphate + holo-[acyl-carrier protein] <=> 1-acyl-sn-glycerol 3-phosphate + acyl-[acyl-carrier protein] in the intracellular. acyl-ACP:1-acyl-sn-glycerol-3-phosphate 2-O-acyltransferase (EC 2.3.1.51), no gene assigned. KEGG R09381.
- sn-glycerol 3-phosphate(2-) + acyl-[acyl-carrier protein] <=> 1-acyl-sn-glycerol 3-phosphate + holo-[acyl-carrier protein] in the intracellular. acyl-ACP:sn-glycerol-3-phosphate 1-O-acyltransferase (EC 2.3.1.15), encoded by MetaCyc_GHRY_637_MONOMER. KEGG R09380.
- CO(2) + a 3-oxo-hexanoyl-[acp] + holo-[acyl-carrier protein] <=> a butyryl-[acp] + a malonyl-[acp] in the intracellular. MNXR37880_i (EC 2.3.1.41), encoded by MetaCyc_GHRY_499_MONOMER or MetaCyc_GHRY_619_MONOMER or MetaCyc_GHRY_638_MONOMER or MetaCyc_GHRY_1270_MONOMER.
- H(+) + NADPH + a crotonyl-[acp] <=> NADP(+) + a butyryl-[acp] in the intracellular. MNXR23862_i (EC 1.3.1.39), no gene assigned.
- H(+) + a butyryl-[acp] + malonyl-CoA <=> CoA + CO(2) + a 3-oxo-hexanoyl-[acp] in the intracellular. MNXR63792_i (EC 2.3.1.41), encoded by MetaCyc_GHRY_499_MONOMER or MetaCyc_GHRY_619_MONOMER or MetaCyc_GHRY_638_MONOMER or MetaCyc_GHRY_1270_MONOMER.
- H(+) + NADPH + a 3-oxo-hexanoyl-[acp] <=> an (R)-3-hydroxyhexanoyl-[acp] + NADP(+) in the intracellular. MNXR23864_i (EC 1.1.1.100), encoded by MetaCyc_GHRY_497_MONOMER.
- H2O + a trans hex-2-enoyl-[acp] <=> an (R)-3-hydroxyhexanoyl-[acp] in the intracellular. MNXR23865_i (EC 4.2.1.59), no gene assigned.
- H(+) + an enoylpimelyl-[acp] methyl ester + NADPH <=> a pimelyl-[acp] methyl ester + NADP(+) in the intracellular. MNXR21512_i (EC 1.3.1.10), encoded by MetaCyc_GHRY_396_MONOMER or MetaCyc_GHRY_1271_MONOMER.
- H(+) + a trans-Δ3-cis-Δ7-tetradecenoyl-[acp] + NADPH <=> a cis-Δ7-tetradecenoyl-[acp] + NADP(+) in the intracellular. MNXR20967_i (EC 1.3.1.10), encoded by MetaCyc_GHRY_396_MONOMER or MetaCyc_GHRY_1271_MONOMER.
- a 3-oxo-cis-Δ9-hexadecenoyl-[acp] + CO(2) + holo-[acyl-carrier protein] <=> a cis-Δ7-tetradecenoyl-[acp] + a malonyl-[acp] in the intracellular. MNXR37316_i (EC 2.3.1.41), encoded by MetaCyc_GHRY_499_MONOMER or MetaCyc_GHRY_619_MONOMER or MetaCyc_GHRY_638_MONOMER or MetaCyc_GHRY_1270_MONOMER.
- a cis-delta7-C26:1-[acp] + a malonyl-[acp] <=> a cis-delta9-3-oxo-C28:1-[acp] + CO(2) + holo-[acyl-carrier protein] in the intracellular. MNXR64033_i (EC 2.3.1.41), encoded by MetaCyc_GHRY_499_MONOMER or MetaCyc_GHRY_619_MONOMER or MetaCyc_GHRY_638_MONOMER or MetaCyc_GHRY_1270_MONOMER.
- H(+) + a cis-delta9-3-oxo-C28:1-[acp] + NADPH <=> a cis-delta9-3-hydroxyC28:1-[acp] + NADP(+) in the intracellular. MNXR64035_i (EC 1.1.1.100), no gene assigned.
- H(+) + an enoylglutaryl-[acp] methyl ester + NADPH <=> a glutaryl-[acp] methyl ester + NADP(+) in the intracellular. MNXR21508_i (EC 1.3.1.10), encoded by MetaCyc_GHRY_396_MONOMER or MetaCyc_GHRY_1271_MONOMER.
- a 3-oxo-pimelyl-[acp] methyl ester + CO(2) + holo-[acyl-carrier protein] <=> a glutaryl-[acp] methyl ester + a malonyl-[acp] in the intracellular. MNXR37413_i (EC 2.3.1.41), encoded by MetaCyc_GHRY_499_MONOMER or MetaCyc_GHRY_619_MONOMER or MetaCyc_GHRY_638_MONOMER or MetaCyc_GHRY_1270_MONOMER.
- a cis-delta15-C34:1-[acp] + a malonyl-[acp] <=> a cis-delta17-3-oxo-C36:1-[acp] + CO(2) + holo-[acyl-carrier protein] in the intracellular. MNXR64084_i (EC 2.3.1.41), encoded by MetaCyc_GHRY_499_MONOMER or MetaCyc_GHRY_619_MONOMER or MetaCyc_GHRY_638_MONOMER or MetaCyc_GHRY_1270_MONOMER.
- H(+) + a cis-delta17-3-oxo-C36:1-[acp] + NADPH <=> a cis-delta17-3-hydroxyC36:1-[acp] + NADP(+) in the intracellular. MNXR64086_i (EC 1.1.1.100), encoded by MetaCyc_GHRY_497_MONOMER.
- H(+) + NADPH + a trans hexadecenoyl-[acp] <=> a palmitoyl-[acp] + NADP(+) in the intracellular. MNXR23883_i (EC 1.3.1.39), no gene assigned.
- H(+) + NADH(2-) + a trans hexadecenoyl-[acp] <=> a palmitoyl-[acp] + NAD(+) in the intracellular. MNXR23954_i (EC 1.3.1.9), no gene assigned.
- H(+) + NADH(2-) + an [apo BCAA dehydrogenase E2 protein] N6-lipoyl-L-lysine <=> an [apo BCAA dehydrogenase E2 protein] N6-dihydrolipoyl-L-lysine + NAD(+) in the intracellular. MNXR22918_i (EC 1.8.1.4), encoded by MetaCyc_GHRY_27_MONOMER or MetaCyc_GHRY_537_MONOMER.
- H(+) + NADH(2-) + a [2-oxoglutarate dehydrogenase E2 protein] N6-lipoyl-L-lysine <=> a [2-oxoglutarate dehydrogenase E2 protein] N6-dihydrolipoyl-L-lysine + NAD(+) in the intracellular. MNXR22917_i (EC 1.8.1.4), encoded by MetaCyc_GHRY_27_MONOMER or MetaCyc_GHRY_537_MONOMER.
- H(+) + NADH(2-) + a [lipoyl-carrier protein] N6-lipoyl-L-lysine <=> a [lipoyl-carrier protein] N6-dihydrolipoyl-L-lysine + NAD(+) in the intracellular. MNXR61473_i (EC 1.8.1.4), encoded by MetaCyc_GHRY_27_MONOMER or MetaCyc_GHRY_537_MONOMER.
- H(+) + NADH(2-) + a [glycine-cleavage complex H protein] N6-lipoyl-L-lysine <=> a [glycine-cleavage complex H protein] N6-dihydrolipoyl-L-lysine + NAD(+) in the intracellular. MNXR23378_i (EC 1.8.1.4), no gene assigned.
- a [glycine-cleavage complex H protein] N6-aminomethyldihydrolipoyl-L-lysine + (6S)-5,6,7,8-tetrahydrofolate <=> a [glycine-cleavage complex H protein] N6-dihydrolipoyl-L-lysine + NH4(+) + (6R)-5,10-methylenetetrahydrofolate in the intracellular. MNXR20390_i (EC 2.1.2.10), encoded by MetaCyc_GHRY_479_MONOMER or MetaCyc_GHRY_1097_MONOMER.
- (6R)-5,10-methylenetetrahydrofolate + H2O <=> formaldehyde + (6S)-5,6,7,8-tetrahydrofolate in the intracellular. R09093, no gene assigned. KEGG R09093.
- H2O + an oxidized electron-transfer flavoprotein + sarcosine <=> a reduced electron-transfer flavoprotein + glycine + formaldehyde in the intracellular. MNXR24757_i (EC 1.5.8.3), no gene assigned.
- an oxidized electron-transfer flavoprotein + decanoyl-CoA <=> a reduced electron-transfer flavoprotein + trans-dec-2-enoyl-CoA in the intracellular. MNXR63112_i (EC 1.3.8.7), encoded by MetaCyc_GHRY_839_MONOMER.
- an oxidized electron-transfer flavoprotein + a medium-chain 2,3,4-saturated fatty acyl CoA <=> a reduced electron-transfer flavoprotein + a medium-chain trans-2,3-dehydroacyl-CoA in the intracellular. MNXR62459_i (EC 1.3.8.7), encoded by MetaCyc_GHRY_839_MONOMER.
- an oxidized electron-transfer flavoprotein + a 2,3,4-saturated fatty acyl CoA <=> a reduced electron-transfer flavoprotein + a trans-2-enoyl-CoA in the intracellular. MNXR61857_i (EC 1.3.8.-), encoded by MetaCyc_GHRY_839_MONOMER.
- a reduced electron-transfer flavoprotein + L-glutamine residue <=> an ubiquinol + an oxidized electron-transfer flavoprotein in the intracellular. MNXR61470_i (EC 1.5.5.1), encoded by MetaCyc_GHRY_1040_MONOMER.
- L-glutamine residue + sn-glycerol 3-phosphate(2-) <=> an ubiquinol + glycerone phosphate in the intracellular. MNXR63900_i (EC 1.1.5.3), no gene assigned.
- (S)-dihydroorotate + L-glutamine residue <=> an ubiquinol + orotate in the intracellular. MNXR63948_i (EC 1.3.5.2, 1.3.99.11), encoded by MetaCyc_GHRY_293_MONOMER.
- succinate(2-) + L-glutamine residue <=> an ubiquinol + fumarate(2-) in the intracellular. MNXR64189_i (EC 1.3.5.1), encoded by MetaCyc_GHRY_88_MONOMER or MetaCyc_GHRY_90_MONOMER.
- 4 H(+) + 2 H2O + 2 L-glutamine residue <=> 4 H(+) + 2 an ubiquinol + dioxygen in the intracellular. MNXR63906_i (EC 1.10.3.-), no gene assigned.
- 8 H(+) + 2 H2O + 2 L-glutamine residue <=> 8 H(+) + 2 an ubiquinol + dioxygen in the intracellular. MNXR63907_i (EC 1.10.3.10), encoded by MetaCyc_GHRY_1273_MONOMER or MetaCyc_GHRY_1274_MONOMER or MetaCyc_GHRY_1275_MONOMER or MetaCyc_GHRY_1276_MONOMER.
- 2 a reduced c-type cytochrome + L-glutamine residue <=> an ubiquinol + 2 ferricytochrome c in the intracellular. MNXR61449_i (EC 1.10.2.2), no gene assigned.
- 2 H2O + 4 ferricytochrome c <=> 4 a reduced c-type cytochrome + dioxygen in the intracellular. MNXR61914_i (EC 1.9.3.1), no gene assigned.
- H(+) + 2-iminoacetate + hydrogen peroxide <=> glycine + dioxygen in the intracellular. MNXR22261_i (EC 1.4.3.19), no gene assigned.
- S-alkyl-L-cysteine + glycine <=> a [Cys-Gly]-S-conjugate + H2O in the intracellular. MNXR36124_i (EC 3.4.11.2), encoded by MetaCyc_GHRY_439_MONOMER.
- H2O + 4-hydroxy-2-nonenal-[Cys-Gly] conjugate <=> glycine + 4-hydroxy-2-nonenal-[L-Cys] conjugate in the intracellular. MNXR63160_i (EC 3.4.11.2), no gene assigned.
- glycine + a [glycine-cleavage complex H protein] N6-lipoyl-L-lysine <=> a [glycine-cleavage complex H protein] N6-aminomethyldihydrolipoyl-L-lysine + CO(2) in the intracellular. MNXR20389_i (EC 1.4.4.2), encoded by MetaCyc_GHRY_1095_MONOMER.
- a cis-delta17-C36:1-[acp] + a malonyl-[acp] <=> a cis-delta19-3-oxo-C38:1-[acp] + CO(2) + holo-[acyl-carrier protein] in the intracellular. MNXR64009_i (EC 2.3.1.41), encoded by MetaCyc_GHRY_499_MONOMER or MetaCyc_GHRY_619_MONOMER or MetaCyc_GHRY_638_MONOMER or MetaCyc_GHRY_1270_MONOMER.
- H(+) + a cis-delta19-3-oxo-C38:1-[acp] + NADPH <=> a cis-delta19-3-hydroxyC38:1-[acp] + NADP(+) in the intracellular. MNXR64012_i (EC 1.1.1.100), no gene assigned.
- H(+) + NADPH + a trans tetradec-2-enoyl-[acp] <=> NADP(+) + a myristoyl-[acp] in the intracellular. MNXR23880_i (EC 1.3.1.39), no gene assigned.
- H(+) + NADH(2-) + a trans tetradec-2-enoyl-[acp] <=> a myristoyl-[acp] + NAD(+) in the intracellular. MNXR23953_i (EC 1.3.1.9), no gene assigned.
- holo-[acyl-carrier protein] + Kdo2-lipid A(6-) <=> (KDO)2-(lauroyl)-lipid IVA + a myristoyl-[acp] in the intracellular. MNXR37201_i (EC 2.3.1.-), no gene assigned.
- H(+) + a myristoyl-[acp] + malonyl-CoA <=> CoA + CO(2) + a 3-oxo-palmitoyl-[acp] in the intracellular. MNXR63797_i (EC 2.3.1.41), encoded by MetaCyc_GHRY_499_MONOMER or MetaCyc_GHRY_619_MONOMER or MetaCyc_GHRY_638_MONOMER or MetaCyc_GHRY_1270_MONOMER.
- CO(2) + a 3-oxo-palmitoyl-[acp] + holo-[acyl-carrier protein] <=> a myristoyl-[acp] + a malonyl-[acp] in the intracellular. MNXR37885_i (EC 2.3.1.41), no gene assigned.
- a cis-delta11-3-oxo-C30:1-[acp] + CO(2) + holo-[acyl-carrier protein] <=> a cis-delta9-C28:1-[acp] + a malonyl-[acp] in the intracellular. MNXR64020_i (EC 2.3.1.41), encoded by MetaCyc_GHRY_499_MONOMER or MetaCyc_GHRY_619_MONOMER or MetaCyc_GHRY_638_MONOMER or MetaCyc_GHRY_1270_MONOMER.
- a cis-delta5-C24:1-[acp] + a malonyl-[acp] <=> a cis-delta7-3-oxo-C26:1-[acp] + CO(2) + holo-[acyl-carrier protein] in the intracellular. MNXR64045_i (EC 2.3.1.41), encoded by MetaCyc_GHRY_499_MONOMER or MetaCyc_GHRY_619_MONOMER or MetaCyc_GHRY_638_MONOMER or MetaCyc_GHRY_1270_MONOMER.
- H(+) + a cis-delta7-3-oxo-C26:1-[acp] + NADPH <=> a cis-delta7-3-hydroxyC26:1-[acp] + NADP(+) in the intracellular. MNXR64052_i (EC 1.1.1.100), no gene assigned.
- H(+) + NADPH + a trans dodec-2-enoyl-[acp] <=> NADP(+) + a dodecanoyl-[acp] in the intracellular. MNXR23876_i (EC 1.3.1.39), no gene assigned.
- H(+) + NADH(2-) + a trans dodec-2-enoyl-[acp] <=> a dodecanoyl-[acp] + NAD(+) in the intracellular. MNXR23952_i (EC 1.3.1.9), no gene assigned.
- H(+) + NADH(2-) + a trans hex-2-enoyl-[acp] <=> a hexanoyl-[acp] + NAD(+) in the intracellular. MNXR23949_i (EC 1.3.1.9), no gene assigned.
- H(+) + NADPH + a trans hex-2-enoyl-[acp] <=> NADP(+) + a hexanoyl-[acp] in the intracellular. MNXR23866_i (EC 1.3.1.39), no gene assigned.
- H(+) + a hexanoyl-[acp] + malonyl-CoA <=> CoA + CO(2) + a 3-oxo-octanoyl-[acp] in the intracellular. MNXR63793_i (EC 2.3.1.41), encoded by MetaCyc_GHRY_499_MONOMER or MetaCyc_GHRY_619_MONOMER or MetaCyc_GHRY_638_MONOMER or MetaCyc_GHRY_1270_MONOMER.
- H(+) + NADPH + a 3-oxo-octanoyl-[acp] <=> a (R)-3-hydroxyoctanoyl-[acp] + NADP(+) in the intracellular. MNXR23868_i (EC 1.1.1.100), no gene assigned.
- H2O + a trans oct-2-enoyl-[acp] <=> a (R)-3-hydroxyoctanoyl-[acp] in the intracellular. MNXR20007_i (EC 4.2.1.59), no gene assigned.
- H(+) + NADPH + an acetoacetyl-[acp] <=> NADP(+) + a (R)-3-hydroxybutanoyl-[acp] in the intracellular. MNXR23861_i (EC 1.1.1.100), encoded by MetaCyc_GHRY_497_MONOMER.
- H2O + a crotonyl-[acp] <=> a (R)-3-hydroxybutanoyl-[acp] in the intracellular. MNXR20006_i (EC 4.2.1.59), no gene assigned.
- H(+) + NADPH + 3-oxo-eicosatrienoyl-CoA <=> NADP(+) + 3-hydroxy-eicosatrienoyl-CoA in the intracellular. MNXR62733_i (EC 1.1.1.100), encoded by MetaCyc_GHRY_497_MONOMER.
- H(+) + a 3-oxo-cis-Δ9-hexadecenoyl-[acp] + NADPH <=> a 3R-hydroxy cis Δ9-hexadecenoyl-[acp] + NADP(+) in the intracellular. MNXR20969_i (EC 1.1.1.100), encoded by MetaCyc_GHRY_497_MONOMER.
- a 3R-hydroxy cis Δ9-hexadecenoyl-[acp] <=> a trans-Δ3-cis-Δ9-hexadecenoyl-[acp] + H2O in the intracellular. MNXR20970_i (EC 4.2.1.59), no gene assigned.
- H(+) + NADPH + a 3-oxo-docosapentaenoyl [acp] <=> NADP(+) + 3R-hydroxy-docosapentaenoyl [acp] in the intracellular. MNXR62742_i (EC 1.1.1.100), encoded by MetaCyc_GHRY_497_MONOMER.
- H(+) + a cis,cis-delta7,25-3-oxo-C44:2-[acp] + NADPH <=> a cis,cis-delta7,25-3-hydroxyC44:2-[acp] + NADP(+) in the intracellular. MNXR64056_i (EC 1.1.1.100), encoded by MetaCyc_GHRY_497_MONOMER.
- H(+) + a cis-delta5-3-oxo-C24:1-[acp] + NADPH <=> a cis-delta5-3-hydroxyC24:1-[acp] + NADP(+) in the intracellular. MNXR64080_i (EC 1.1.1.100), encoded by MetaCyc_GHRY_497_MONOMER.
- H(+) + a cis,cis-delta15,33-3-oxo-C52:2-[acp] + NADPH <=> a cis,cis-delta15,33-3-hydroxy C52:2-[acp] + NADP(+) in the intracellular. MNXR64017_i (EC 1.1.1.100), encoded by MetaCyc_GHRY_497_MONOMER.
- H(+) + a cis,cis-delta5,23-3-oxo-C42:2-[acp] + NADPH <=> a cis,cis-delta5,23-3-hydroxyC42:2-[acp] + NADP(+) in the intracellular. MNXR64024_i (EC 1.1.1.100), encoded by MetaCyc_GHRY_497_MONOMER.
- NADPH + a 3-oxo-behenoyl-[acp] <=> NADP(+) + a (R)-3-hydroxybehenoyl-[acp] in the intracellular. MNXR24442_i (EC 1.1.1.100), encoded by MetaCyc_GHRY_497_MONOMER.
- H(+) + NADPH + a 3-oxoacyl-[acp] <=> NADP(+) + a (3R)-3-hydroxyacyl-[acyl-carrier protein] in the intracellular. MNXR19616_i (EC 1.1.1.100), encoded by MetaCyc_GHRY_497_MONOMER.
- H2O + a trans-2-enoyl-[acyl-carrier protein] <=> a (3R)-3-hydroxyacyl-[acyl-carrier protein] in the intracellular. MNXR19611_i (EC 4.2.1.59), no gene assigned.
- H(+) + a 3-oxo-pimelyl-[acp] methyl ester + NADPH <=> a 3R-hydroxypimelyl-[acp] methyl ester + NADP(+) in the intracellular. MNXR21510_i (EC 1.1.1.100), no gene assigned.
- H(+) + a cis,cis-delta7,19-3-oxo-C38:2-[acp] + NADPH <=> a cis,cis-delta7,19-3-hydroxyC38:2-[acp] + NADP(+) in the intracellular. MNXR64040_i (EC 1.1.1.100), encoded by MetaCyc_GHRY_497_MONOMER.
- H(+) + a cis,cis-delta21,39-3-oxo-C58:2-[acp] + NADPH <=> a cis,cis-delta21,39-3-hydroxyC58:2-[acp] + NADP(+) in the intracellular. MNXR64074_i (EC 1.1.1.100), encoded by MetaCyc_GHRY_497_MONOMER.
- H(+) + a cis,cis-delta11,29-3-oxo-C48:2-[acp] + NADPH <=> a cis,cis-delta11,29-3-hydroxy C48:2-[acp] + NADP(+) in the intracellular. MNXR64085_i (EC 1.1.1.100), encoded by MetaCyc_GHRY_497_MONOMER.
- H(+) + a cis,cis-delta19,31-3-oxo-C50:2-[acp] + NADPH <=> a cis,cis-delta19,31-3-hydroxyC50:2-[acp] + NADP(+) in the intracellular. MNXR64091_i (EC 1.1.1.100), encoded by MetaCyc_GHRY_497_MONOMER.
- H(+) + a 3-oxo-cis-Δ7-tetradecenoyl-[acp] + NADPH <=> a 3R-hydroxy cis Δ7-tetradecenoyl-[acp] + NADP(+) in the intracellular. MNXR20965_i (EC 1.1.1.100), encoded by MetaCyc_GHRY_497_MONOMER.
- a 3R-hydroxy cis Δ7-tetradecenoyl-[acp] <=> a trans-Δ3-cis-Δ7-tetradecenoyl-[acp] + H2O in the intracellular. MNXR20966_i (EC 4.2.1.59), no gene assigned.
- H(+) + a 3-oxo-cis-vaccenoyl-[acp] + NADPH <=> a (R)-3-hydroxy-cis-vaccenoyl-[acp] + NADP(+) in the intracellular. MNXR23892_i (EC 1.1.1.100), no gene assigned.
- a (R)-3-hydroxy-cis-vaccenoyl-[acp] <=> a cis-vaccen-2-enoyl-[acp] + H2O in the intracellular. MNXR23893_i (EC 4.2.1.59), no gene assigned.
- H(+) + a cis-vaccen-2-enoyl-[acp] + NADPH <=> a cis-vaccenoyl-[acp] + NADP(+) in the intracellular. MNXR23894_i, no gene assigned.
- H(+) + cis-vaccenate + holo-[acyl-carrier protein] <=> a cis-vaccenoyl-[acp] + H2O in the intracellular. MNXR37890_i (EC 3.1.2.14), no gene assigned.
- H(+) + a cis,cis-delta13,25-3-oxo-C44:2-[acp] + NADPH <=> a cis,cis-delta13,25-3-hydroxyC44:2-[acp] + NADP(+) in the intracellular. MNXR64031_i (EC 1.1.1.100), encoded by MetaCyc_GHRY_497_MONOMER.
- H(+) + NADPH + a 3-oxo-palmitoyl-[acp] <=> an (R)-3-hydroxypalmitoyl-[acp] + NADP(+) in the intracellular. MNXR23882_i (EC 1.1.1.100), no gene assigned.
- H2O + a trans hexadecenoyl-[acp] <=> an (R)-3-hydroxypalmitoyl-[acp] in the intracellular. MNXR20008_i (EC 4.2.1.59), no gene assigned.
- H(+) + a cis-delta11-3-oxo-C30:1-[acp] + NADPH <=> a cis-delta11-3-hydroxyC30:1-[acp] + NADP(+) in the intracellular. MNXR64021_i (EC 1.1.1.100), no gene assigned.
- H(+) + a cis,cis-delta17,29-3-oxo-C48:2-[acp] + NADPH <=> a cis,cis-delta17,29-3-hydroxyC48:2-[acp] + NADP(+) in the intracellular. MNXR64079_i (EC 1.1.1.100), encoded by MetaCyc_GHRY_497_MONOMER.
- H(+) + a 3-oxo-glutaryl-[acp] methyl ester + NADPH <=> a 3R-hydroxyglutaryl-[acp] methyl ester + NADP(+) in the intracellular. MNXR21506_i (EC 1.1.1.100), no gene assigned.
- H(+) + a 3-oxo-petroslinoyl-[acp] + NADPH <=> a (R)-3-hydroxypetroselinoyl-[acp] + NADP(+) in the intracellular. MNXR23888_i (EC 1.1.1.100), no gene assigned.
- H(+) + a cis-delta13-3-oxo-C32:1-[acp] + NADPH <=> a cis-delta13-3-hydroxyC32:1-[acp] + NADP(+) in the intracellular. MNXR64039_i (EC 1.1.1.100), no gene assigned.
- H(+) + a cis-delta15-3-oxo-C34:1-[acp] + NADPH <=> a cis-delta15-3-hydroxyC34:1-[acp] + NADP(+) in the intracellular. MNXR64051_i (EC 1.1.1.100), no gene assigned.
- H(+) + a cis,cis-delta19,37-3-oxo-C56:2-[acp] + NADPH <=> a cis,cis-delta19,37-3-hydroxy-C56:2-[acp] + NADP(+) in the intracellular. MNXR64059_i (EC 1.1.1.100), encoded by MetaCyc_GHRY_497_MONOMER.
- H(+) + a cis,cis-delta15,27-3-oxo-C46:2-[acp] + NADPH <=> a cis,cis-delta15,27-3-hydroxyC46:2-[acp] + NADP(+) in the intracellular. MNXR64065_i (EC 1.1.1.100), encoded by MetaCyc_GHRY_497_MONOMER.
- H(+) + a cis,cis-delta9,27-3-oxo-C46:2-[acp] + NADPH <=> a cis,cis-delta9,27-3-hydroxyC46:2-[acp] + NADP(+) in the intracellular. MNXR64073_i (EC 1.1.1.100), encoded by MetaCyc_GHRY_497_MONOMER.
- H(+) + a 3-oxo-cis-Δ5-dodecenoyl-[acp] + NADPH <=> a 3R-hydroxy cis Δ5-dodecenoyl-[acp] + NADP(+) in the intracellular. MNXR24130_i (EC 1.1.1.100), encoded by MetaCyc_GHRY_497_MONOMER.
- a trans-Δ3-cis-Δ5-dodecenoyl-[acp] + H2O <=> a 3R-hydroxy cis Δ5-dodecenoyl-[acp] in the intracellular. MNXR24131_i (EC 4.2.1.59), no gene assigned.
- H(+) + a cis,cis-delta13,31-3-oxo-C50:2-[acp] + NADPH <=> a cis,cis-delta13,31-3-hydroxy C50:2-[acp] + NADP(+) in the intracellular. MNXR64011_i (EC 1.1.1.100), encoded by MetaCyc_GHRY_497_MONOMER.
- H(+) + a cis,cis-delta9,21-3-oxo-C40:2-[acp] + NADPH <=> a cis,cis-delta9,21-3-hydroxyC40:2-[acp] + NADP(+) in the intracellular. MNXR64037_i (EC 1.1.1.100), encoded by MetaCyc_GHRY_497_MONOMER.
- H(+) + a cis,cis-delta17,35-3-oxo-C54:2-[acp] + NADPH <=> a cis,cis-delta17,35-3-hydroxyC54:2-[acp] + NADP(+) in the intracellular. MNXR64025_i (EC 1.1.1.100), encoded by MetaCyc_GHRY_497_MONOMER.
- H(+) + a cis,cis-delta5,17-3-oxo-C36:2-[acp] + NADPH <=> a cis,cis-delta5,17-3-hydroxyC36:2[acp] + NADP(+) in the intracellular. MNXR64058_i (EC 1.1.1.100), encoded by MetaCyc_GHRY_497_MONOMER.
- H(+) + a cis,cis-delta11,23-3-oxo-C42:2-[acp] + NADPH <=> a cis,cis-delta11,23-3-hydroxyC42:2-[acp] + NADP(+) in the intracellular. MNXR64075_i (EC 1.1.1.100), encoded by MetaCyc_GHRY_497_MONOMER.
- a cis-delta11-C30:1-[acp] + a malonyl-[acp] <=> a cis-delta13-3-oxo-C32:1-[acp] + CO(2) + holo-[acyl-carrier protein] in the intracellular. MNXR64034_i (EC 2.3.1.41), encoded by MetaCyc_GHRY_499_MONOMER or MetaCyc_GHRY_619_MONOMER or MetaCyc_GHRY_638_MONOMER or MetaCyc_GHRY_1270_MONOMER.
- a cis-Δ3-decenoyl-[acp] + a malonyl-[acp] <=> a 3-oxo-cis-Δ5-dodecenoyl-[acp] + CO(2) + holo-[acyl-carrier protein] in the intracellular. MNXR37931_i, no gene assigned.
- a cis-delta13-C32:1-[acp] + a malonyl-[acp] <=> a cis-delta15-3-oxo-C34:1-[acp] + CO(2) + holo-[acyl-carrier protein] in the intracellular. MNXR64047_i (EC 2.3.1.41), encoded by MetaCyc_GHRY_499_MONOMER or MetaCyc_GHRY_619_MONOMER or MetaCyc_GHRY_638_MONOMER or MetaCyc_GHRY_1270_MONOMER.
- a cis-docos-3-enoyl-[acp] + a malonyl-[acp] <=> a cis-delta5-3-oxo-C24:1-[acp] + CO(2) + holo-[acyl-carrier protein] in the intracellular. MNXR64038_i (EC 2.3.1.41), encoded by MetaCyc_GHRY_499_MONOMER or MetaCyc_GHRY_619_MONOMER or MetaCyc_GHRY_638_MONOMER or MetaCyc_GHRY_1270_MONOMER.
- CO(2) + a 3-oxoacyl-[acp] + holo-[acyl-carrier protein] <=> a malonyl-[acp] + acyl-[acyl-carrier protein] in the intracellular. MNXR61508_i (EC 2.3.1.41), encoded by MetaCyc_GHRY_499_MONOMER or MetaCyc_GHRY_619_MONOMER or MetaCyc_GHRY_638_MONOMER or MetaCyc_GHRY_1270_MONOMER.
- CO(2) + an acetoacetyl-[acp] + holo-[acyl-carrier protein] <=> acetyl-[acyl-carrier protein] + a malonyl-[acp] in the intracellular. MNXR47463_i (EC 2.3.1.41), no gene assigned.
- H(+) + holo-[acyl-carrier protein] + malonyl-CoA <=> CoA + a malonyl-[acp] in the intracellular. MNXR62017_i (EC 2.3.1.39), encoded by MetaCyc_GHRY_496_MONOMER.
- a 3-oxo-glutaryl-[acp] methyl ester + CoA + CO(2) <=> a malonyl-[acp] + malonyl-CoA methyl ester in the intracellular. MNXR62388_i (EC 2.3.1.180), encoded by MetaCyc_GHRY_620_MONOMER.
- a 3-oxo-petroslinoyl-[acp] + CO(2) + holo-[acyl-carrier protein] <=> a Δ4-hexadecenoyl-[acp] + a malonyl-[acp] in the intracellular. MNXR37790_i, no gene assigned.
- H2O + a stearoyl-[acp] <=> H(+) + stearate + holo-[acyl-carrier protein] in the intracellular. MNXR63775_i (EC 3.1.2.14), no gene assigned.
- H(+) + NADH(2-) + a crotonyl-[acp] <=> a butyryl-[acp] + NAD(+) in the intracellular. MNXR23948_i (EC 1.3.1.9), no gene assigned.
- H(+) + NADH(2-) + a trans-octadec-2-enoyl-[acp] <=> a stearoyl-[acp] + NAD(+) in the intracellular. MNXR23934_i (EC 1.3.1.9), no gene assigned.
- 2 H(+) + 2 superoxide <=> hydrogen peroxide + dioxygen in the intracellular. superoxide:superoxide oxidoreductase (EC 1.15.1.1), encoded by MetaCyc_GHRY_420_MONOMER. KEGG R00275.
- L-canavanine + fumarate(2-) <=> canavaninosuccinate in the intracellular. MNXR22505_i (EC 4.3.2.1), encoded by MetaCyc_GHRY_54_MONOMER.
- H(+) + canavaninosuccinate + diphosphate(3-) + AMP <=> O-ureidohomoserine + ATP + L-aspartate(1-) in the intracellular. MNXR20784_i (EC 6.3.4.5), encoded by MetaCyc_GHRY_1362_MONOMER.
- succinate(2-) + a menaquinone <=> a menaquinol + fumarate(2-) in the intracellular. MNXR52112_i (EC 1.3.5.4), encoded by MetaCyc_GHRY_90_MONOMER.
- protoporphyrinogen(2-) + 3 a menaquinone <=> 3 a menaquinol + Protoporphyrin in the intracellular. MNXR63934_i (EC 1.3.5.3), no gene assigned.
- a cis-3-enoyl-CoA <=> a trans-2-enoyl-CoA in the intracellular. MNXR20332_i (EC 5.3.3.8), no gene assigned.
- (6S)-5,6,7,8-tetrahydrofolate + N-formylmethionyl-tRNA(fMet) <=> 10-formyltetrahydrofolate(2-) + L-methionyl-tRNA(fMet) in the intracellular. MNXR62026_i (EC 2.1.2.9), encoded by MetaCyc_GHRY_1321_MONOMER.